One subsystem of Generated by homology with MetaCyc database (JunGeng/Microbiota-D3), a genome-scale metabolic model of Lachnospiraceae bacterium 1 4 56FAA: 3 reactions and 3 genes.

reaction | equation | compartment | EC | gene rule | PMID
fumarase;fumarate hydratase;fumarase C;fumarase A;fumarase B | (S)-malate <-> fumarate + H2O | system | 4.2.1.2 | WP_009268948.1 | -
pyruvate synthase;pyruvate:ferredoxin oxidoreductase;pyruvate ferredoxin oxidoreductase;pyruvate-ferredoxin oxidoreductase | coenzyme A + 2 Oxidized-ferredoxins + pyruvate <-> acetyl-CoA + CO2 + H+ + 2 Reduced-ferredoxins | system | 1.2.7.1 | WP_009268064.1 | -
pyruvate carboxylase | ATP + hydrogencarbonate + pyruvate -> ADP + oxaloacetate + H+ + phosphate | system | 6.4.1.1 | WP_009266107.1 | -

Genes: WP_009268948.1, WP_009268064.1, WP_009266107.1

Subsystem: incomplete reductive TCA cycle